Reactions with no subsystem in Cellulomonas flavigena (strain ATCC 482 / DSM 20109 / NCIB 8073 / NRS 134) (part 2 of 5)
Subsystem of Path2Models BMID000000140743, a genome-scale metabolic model of Cellulomonas flavigena (strain ATCC 482 / DSM 20109 / NCIB 8073 / NRS 134). It holds 667 reactions and 522 genes.

reaction | equation | compartment | EC | gene rule | PMID
MNXR63906_i | 4 H(+) + 2 H2O + 2 L-glutamine residue <=> 4 H(+) + 2 an ubiquinol + dioxygen | intracellular | 1.10.3.- | MetaCyc_GHDJ_2324_MONOMER or MetaCyc_GHDJ_2325_MONOMER | -
MNXR62587_i | 5 H(+) + 2 H2O + 2 L-glutamine residue <=> 5 H(+) + 2 an ubiquinol + dioxygen | intracellular | 1.10.3.10, 1.10.3.11 | MetaCyc_GHDJ_2324_MONOMER or MetaCyc_GHDJ_2325_MONOMER | -
MNXR62271_i | ethanol + L-glutamine residue <=> an ubiquinol + acetaldehyde | intracellular | 1.1.5.5 | MetaCyc_GHDJ_615_MONOMER or MetaCyc_GHDJ_675_MONOMER or MetaCyc_GHDJ_1434_MONOMER or MetaCyc_GHDJ_1664_MONOMER or MetaCyc_GHDJ_2179_MONOMER or MetaCyc_GHDJ_3534_MONOMER | -
MNXR64189_i | succinate(2-) + L-glutamine residue <=> an ubiquinol + fumarate(2-) | intracellular | 1.3.5.1 | MetaCyc_GHDJ_1028_MONOMER or MetaCyc_GHDJ_1030_MONOMER or MetaCyc_GHDJ_1947_MONOMER | -
MNXR63900_i | L-glutamine residue + sn-glycerol 3-phosphate(2-) <=> an ubiquinol + glycerone phosphate | intracellular | 1.1.5.3 | MetaCyc_GHDJ_567_MONOMER | -
MNXR1539_i: Phosphoenolpyruvate:glycerone phosphotransferase | pyruvate + glycerone phosphate <=> glycerone + phosphoenolpyruvate | intracellular | 2.7.1.121 | MetaCyc_GHDJ_1482_MONOMER | -
MNXR61613_i | pyruvate + 3'-phospho-L-histidine <=> a [protein]-L-histidine + phosphoenolpyruvate | intracellular | 2.7.3.9 | MetaCyc_GHDJ_1382_MONOMER | -
MNXR19579_i | H(+) + a protein N-phospho-L-histidine + ADP <=> ATP + a [protein]-L-histidine | intracellular | 2.7.13.3 | MetaCyc_GHDJ_534_MONOMER or MetaCyc_GHDJ_664_MONOMER or MetaCyc_GHDJ_3390_MONOMER or MetaCyc_GHDJ_357_MONOMER or MetaCyc_GHDJ_3155_MONOMER or MetaCyc_GHDJ_3590_MONOMER | -
MNXR62608_i | CO(2) + phosphoenolpyruvate + IDP <=> ITP(3-) + oxaloacetate | intracellular | 4.1.1.32 | MetaCyc_GHDJ_480_MONOMER | -
MNXR1171_i: citrate oxaloacetate-lyase (forming acetate from the pro-S carboxymethyl group of citrate) | citrate <=> acetate + oxaloacetate | intracellular | 4.1.3.6 | Cfla_0995 | -
MNXR15807_i: O3-acetyl-L-serine:thiosulfate 2-amino-2-carboxyethyltransferase (reducing, L-cysteine-forming) | H(+) + thioredoxin + trioxidosulfanidosulfate(1-) + O-acetyl-L-serine zwitterion <=> thioredoxin disulfide + acetate + L-cysteine zwitterion + HSO(3)(-) | intracellular | 2.5.1.47, 2.5.1.49, 4.2.99.8 | Cfla_1390 or Cfla_0610 or Cfla_1380 | -
MNXR64029_i | H2O + 1D-myo-inositol 2-acetamido-2-deoxy-alpha-D-glucopyranoside <=> acetate + 6-(alpha-D-glucosazaniumyl)-1D-myo-inositol | intracellular | 3.5.1.103 | MetaCyc_GHDJ_1001_MONOMER | -
MNXR15376_i: O3-Acetyl-L-serine acetate-lyase (adding hydrogen sulfide) | 2 H(+) + acetate + L-selenocysteine zwitterion <=> H(+) + O-acetyl-L-serine zwitterion + hydrogen selenide | intracellular | 2.5.1.47 | MetaCyc_GHDJ_1412_MONOMER | -
MNXR62703_i | H(+) + NADPH + glutathioselenol(1-) <=> NADP(+) + glutathione + hydrogen selenide | intracellular | - | - | -
MNXR23659_i | hypoglycin A + glutathione <=> hypoglycin B + L-cysteinylglycine | intracellular | 2.3.2.2 | MetaCyc_GHDJ_3054_MONOMER | -
MNXR61974_i | H(+) + 2,4-dinitrophenyl-S-glutathione + Cl(-) <=> 1-chloro-2,4-dinitrobenzene + glutathione | intracellular | 2.5.1.18 | MetaCyc_GHDJ_2279_MONOMER | -
MNXR63158_i | glutathione + 4-hydroxynon-2-enal <=> 4-hydroxy-2-nonenal-glutathione conjugate | intracellular | 2.5.1.18 | MetaCyc_GHDJ_2279_MONOMER | -
MNXR20437_i | glutathione + RX <=> HX + a glutathione-toxin conjugate | intracellular | 2.5.1.18 | MetaCyc_GHDJ_2279_MONOMER | -
MNXR62701_i | H(+) + NADPH + selenodiglutathione(2-) <=> H(+) + NADP(+) + glutathione + glutathioselenol(1-) | intracellular | - | - | -
MNXR62674_i | 3 H(+) + selenous acid + AMP + glutathione disulfide(2-) <=> 2 H(+) + adenosine 5'-phosphoselenate + 2 glutathione | intracellular | 1.8.4.9 | - | -
RXN-14023 | glycolaldehyde + H(+) + NADPH <=> ethylene glycol + NADP(+) | intracellular | - | MetaCyc_GHDJ_1519_MONOMER or MetaCyc_GHDJ_2484_MONOMER or MetaCyc_GHDJ_2621_MONOMER | -
MNXR7463_i: Hg:NADP+ oxidoreductase | H(+) + mercury(0) + NADP(+) <=> Hg(2+) + NADPH | intracellular | 1.16.1.1 | MetaCyc_GHDJ_3717_MONOMER | -
MNXR20754_i | H(+) + phenylmercury acetate <=> Hg(2+) + benzene + acetate | intracellular | 4.99.1.2 | MetaCyc_GHDJ_430_MONOMER | -
MNXR585_i: O-acetyl-L-homoserine:methanethiol 3-amino-3-carboxypropyltransferase | H(+) + acetate + L-methionine zwitterion <=> methanethiol + O-acetyl-L-homoserine zwitterion | intracellular | 2.5.1.49, 4.2.99.10 | MetaCyc_GHDJ_618_MONOMER or MetaCyc_GHDJ_1402_MONOMER | -
RXN-14007 | 1-methylthio-xylulose 5-phosphate: C6H11O7PS + 2 H(+) <=> 1-deoxy-D-xylulose 5-phosphate(2-) + methanethiol | intracellular | - | - | -
MNXR17318_i: R07464 | 4-methyl-5-(2-phosphonatooxyethyl)thiazole(2-) <=> C15815 + 1-deoxy-D-xylulose 5-phosphate(2-) + L-tyrosine zwitterion | intracellular | - | Cfla_0493 | -
MNXR17319_i: R07465 | 2-iminoacetate + C15815 + L-tyrosine zwitterion <=> 4-methyl-5-(2-phosphonatooxyethyl)thiazole(2-) | intracellular | - | Cfla_0493 | -
MNXR24802_i | 2-iminoacetate + 1-deoxy-D-xylulose 5-phosphate(2-) + a thiocarboxy-adenylated-[ThiS-Protein] <=> a ThiS sulfur-carrier protein + 2 H2O + (R,Z)- 2-(2-carboxy-4-methylthiazol-5(2H)-ylidene)ethyl phosphate | intracellular | 2.8.1.10 | - | -
MNXR24017_i | diphosphate(3-) + a carboxy-adenylated-[ThiS sulfur-carrier protein] <=> a ThiS sulfur-carrier protein + ATP | intracellular | 2.7.7.73 | - | -
MNXR62641_i | 2 H(+) + 2-Methyl-4-amino-5-hydroxymethylpyrimidine diphosphate + (R,Z)- 2-(2-carboxy-4-methylthiazol-5(2H)-ylidene)ethyl phosphate <=> diphosphate(3-) + CO(2) + thiamine(1+) monophosphate(2-) | intracellular | 2.5.1.3 | MetaCyc_GHDJ_501_MONOMER or MetaCyc_GHDJ_1659_MONOMER | -
MNXR19607_i | 2 H(+) + a [2-oxoglutarate dehydrogenase E2 protein] N6-lipoyl-L-lysine + 2-oxoglutarate <=> a [2-oxoglutarate dehydrogenase E2 protein] N6-S-succinyldihydrolipoyl-L-lysine + CO(2) | intracellular | 1.2.4.2 | MetaCyc_GHDJ_1236_MONOMER or MetaCyc_GHDJ_2768_MONOMER | -
MNXR63852_i | H(+) + a [2-oxoglutarate dehydrogenase E2 protein] N6-dihydrolipoyl-L-lysine + succinyl-CoA <=> CoA + a [2-oxoglutarate dehydrogenase E2 protein] N6-S-succinyldihydrolipoyl-L-lysine | intracellular | 2.3.1.61 | MetaCyc_GHDJ_1236_MONOMER or MetaCyc_GHDJ_3434_MONOMER | -
MNXR4004_i: 2-Oxoglutarate carboxy-lyase | H(+) + 2-oxoglutarate <=> CO(2) + 4-oxobutanoate | intracellular | 4.1.1.71 | MetaCyc_GHDJ_2768_MONOMER | -
MNXR62640_i | 2 H(+) + 2-Methyl-4-amino-5-hydroxymethylpyrimidine diphosphate + 2-(2-carboxy-4-methylthiazol-5-yl)ethyl phosphate <=> diphosphate(3-) + CO(2) + thiamine(1+) monophosphate(2-) | intracellular | 2.5.1.3 | MetaCyc_GHDJ_501_MONOMER or MetaCyc_GHDJ_1659_MONOMER | -
MNXR61625_i | CoA + 2-oxoglutarate + NAD(+) <=> NADH(2-) + CO(2) + succinyl-CoA | intracellular | - | MetaCyc_GHDJ_1236_MONOMER | -
MNXR64188_i | H(+) + CoA + succinate(2-) + GTP <=> GDP(2-) + phosphate + succinyl-CoA | intracellular | 6.2.1.4 | MetaCyc_GHDJ_2578_MONOMER | -
MNXR64196_i | H2O + (S)-2,3,4,5-tetrahydrodipicolinate(2-) + succinyl-CoA <=> CoA + L-2-succinylamino-6-oxoheptanedioate(3-) | intracellular | 2.3.1.117 | MetaCyc_GHDJ_1010_MONOMER | -
MNXR64187_i | ADP + phosphate + succinyl-CoA <=> CoA + succinate(2-) + ATP | intracellular | 6.2.1.5 | MetaCyc_GHDJ_2578_MONOMER or MetaCyc_GHDJ_2579_MONOMER | -
MNXR15065_i: R02508 | H(+) + succinate(2-) + cystathionine <=> L-cysteine zwitterion + O-succinyl-L-homoserinate(1-) | intracellular | 2.5.1.48 | Cfla_0937 or Cfla_2311 | -
MNXR55151_i | H(+) + diphosphate(3-) + AMP + desacetylmycothiol <=> ATP + 6-(alpha-D-glucosazaniumyl)-1D-myo-inositol + L-cysteine zwitterion | intracellular | 6.3.1.13 | MetaCyc_GHDJ_2043_MONOMER | -
MNXR24160_i | L-cysteine zwitterion + an L-cysteine desulfurase <=> L-alanine zwitterion + an [L-cysteine desulfurase]-S-sulfanyl-L-cysteine | intracellular | 2.8.1.7 | MetaCyc_GHDJ_1122_MONOMER or MetaCyc_GHDJ_2117_MONOMER or MetaCyc_GHDJ_2992_MONOMER | -
MNXR22178_i | a carboxy-adenylated small subunit of molybdopterin synthase + an [L-cysteine desulfurase]-S-sulfanyl-L-cysteine <=> a thiocarboxylated small subunit of molybdopterin synthase + AMP + an L-cysteine desulfurase | intracellular | 2.8.1.11 | - | -
MNXR63500_i | 2 a small subunit of molybdopterin synthase + molybdopterin(3-) <=> 2 a thiocarboxylated small subunit of molybdopterin synthase + precursor Z + H2O | intracellular | 2.8.1.12 | MetaCyc_GHDJ_1780_MONOMER | -
MNXR9544_i | diphosphate(3-) + precursor Z <=> GTP | intracellular | 4.1.99.18 | MetaCyc_GHDJ_1782_MONOMER | -
MNXR49618_i | an L-cysteine desulfurase + S-sulfanyl-[acceptor] <=> an [L-cysteine desulfurase]-S-sulfanyl-L-cysteine + a sulfur acceptor | intracellular | - | MetaCyc_GHDJ_1122_MONOMER or MetaCyc_GHDJ_2117_MONOMER or MetaCyc_GHDJ_2992_MONOMER | -
MNXR22265_i | AMP + an L-cysteine desulfurase + a thiocarboxy-adenylated-[ThiS-Protein] <=> an [L-cysteine desulfurase]-S-sulfanyl-L-cysteine + a carboxy-adenylated-[ThiS sulfur-carrier protein] | intracellular | - | - | -
MNXR24016_i | a ThiI sulfur-carrier protein + AMP + a thiocarboxy-adenylated-[ThiS-Protein] <=> a [ThiI sulfur-carrier protein]-S-sulfanylcysteine + a carboxy-adenylated-[ThiS sulfur-carrier protein] | intracellular | - | - | -
MNXR49832_i | L-cysteine zwitterion + a [ThiI sulfur-carrier protein]-L-cysteine <=> a [ThiI sulfur-carrier protein]-S-sulfanylcysteine + L-alanine zwitterion | intracellular | 2.8.1.7 | MetaCyc_GHDJ_1122_MONOMER or MetaCyc_GHDJ_2117_MONOMER or MetaCyc_GHDJ_2992_MONOMER | -
MNXR62633_i | H(+) + L-cysteine zwitterion + a sulfur acceptor <=> L-alanine zwitterion + S-sulfanyl-[acceptor] | intracellular | 2.8.1.7 | MetaCyc_GHDJ_1122_MONOMER or MetaCyc_GHDJ_2117_MONOMER or MetaCyc_GHDJ_2992_MONOMER | -
MNXR21031_i | (5-hydroxyindol-3-yl)acetaldehyde + L-cysteine zwitterion <=> 5-hydroxyindole thiazolidine carboxylate + H2O | intracellular | - | - | -
MNXR61980_i | CoA + O-succinyl-L-homoserinate(1-) <=> L-homoserine zwitterion + succinyl-CoA | intracellular | 2.3.1.46 | - | -
MNXR61480_i | CO(2) + 2 reduced ferredoxin + succinyl-CoA <=> CoA + 2 oxidized ferredoxin + 2-oxoglutarate | intracellular | 1.2.7.3 | - | -
MNXR33709_i: L-Lysine:2-oxoglutarate 6-aminotransferase | 2-oxoglutarate + L-lysinium(1+) <=> allysine zwitterion + L-glutamate | intracellular | 2.6.1.36 | MetaCyc_GHDJ_1668_MONOMER | -
MNXR37935_i | a 5,10-methylene-tetrahydrofolate + ATP + L-glutamate <=> a 5,10-methylene-tetrahydrofolate + ADP + phosphate | intracellular | 6.3.2.17 | MetaCyc_GHDJ_1480_MONOMER | -
MNXR37110_i | ATP + an N10-formyl-tetrahydrofolate + L-glutamate <=> ADP + an N10-formyl-tetrahydrofolate + phosphate | intracellular | 6.3.2.17 | MetaCyc_GHDJ_1480_MONOMER | -
MNXR37108_i | a tetrahydrofolate-glutamate + ATP + L-glutamate <=> a tetrahydrofolate-glutamate + ADP + phosphate | intracellular | 6.3.2.17 | MetaCyc_GHDJ_1480_MONOMER | -
MNXR63001_i | L-glutamate + N-acetylglutaminylglutamine amide <=> L-glutamine zwitterion + N-acetylglutaminylglutamine | intracellular | - | MetaCyc_GHDJ_727_MONOMER or MetaCyc_GHDJ_1744_MONOMER or MetaCyc_GHDJ_2651_MONOMER | -
MNXR63614_i | 2 H2O + 2 ATP + 2 L-glutamine zwitterion + cobyrinate <=> 3 H(+) + 2 ADP + 2 L-glutamate + 2 phosphate + cob(II)yrinic acid a,c diamide(4-) | intracellular | 6.3.5.11 | MetaCyc_GHDJ_1913_MONOMER or MetaCyc_GHDJ_1963_MONOMER or MetaCyc_GHDJ_3774_MONOMER | -
MNXR62712_i | H(+) + 2-oxoglutarate + an aminated amine donor <=> L-glutamate + a deaminated amine donor | intracellular | 2.6.1.- | - | -
MNXR61343_i: L-glutamate:ferredoxin oxidoreductase (deaminating) | 3 H(+) + NH4(+) + 2 reduced ferredoxin + 2-oxoglutarate <=> 2 oxidized ferredoxin + H2O + L-glutamate | intracellular | 1.4.7.1 | MetaCyc_GHDJ_2014_MONOMER or MetaCyc_GHDJ_2467_MONOMER or MetaCyc_GHDJ_2015_MONOMER | -
MNXR3069_i | D-threo-isocitrate(3-) + NADP(+) <=> CO(2) + 2-oxoglutarate + NADPH | intracellular | 1.1.1.42 | MetaCyc_GHDJ_2570_MONOMER | -
MNXR731_i: R03758 | 2 H(+) + L-2-amino-3-oxobutanoate <=> ammonioacetone + CO(2) | intracellular | 1.1.1.103 | - | -
MNXR22886_i | H(+) + 3-methyl-2-oxobutanoate <=> CO(2) + isobutyraldehyde | intracellular | 4.1.1.72 | MetaCyc_GHDJ_1180_MONOMER | -
MNXR22890_i | H(+) + NADH(2-) + isobutyraldehyde <=> isobutanol + NAD(+) | intracellular | 1.1.1.1 | MetaCyc_GHDJ_615_MONOMER or MetaCyc_GHDJ_675_MONOMER or MetaCyc_GHDJ_1434_MONOMER or MetaCyc_GHDJ_1664_MONOMER or MetaCyc_GHDJ_2179_MONOMER or MetaCyc_GHDJ_3534_MONOMER | -
MNXR2968_i: L-Histidinol:NAD+ oxidoreductase | 3 H(+) + 2 NADH(2-) + L-histidine zwitterion <=> L-histidinol(1+) + H2O + 2 NAD(+) | intracellular | 1.1.1.23 | Cfla_1611 or MetaCyc_GHDJ_1635_MONOMER | -
MNXR62675_i | H(+) + NADH(2-) + propanoyl-CoA <=> CoA + NAD(+) + propanal | intracellular | 1.2.1.- | - | -
MNXR23091_i | 2 H2O + L-1-piperideine-6-carboxylate + NAD(+) <=> H(+) + NADH(2-) + L-2-aminoadipate | intracellular | 1.2.1.- | MetaCyc_GHDJ_1550_MONOMER | -
MNXR4977_i | H(+) + NADH(2-) + D-tagaturonate <=> D-altronate + NAD(+) | intracellular | 1.1.1.58 | - | -
MNXR37188_i | H(+) + NADH(2-) + keto-D-fructuronate <=> D-mannonate + NAD(+) | intracellular | 1.1.1.57 | MetaCyc_GHDJ_3064_MONOMER | -
MNXR20704_i | H2O + octanal + NAD(+) <=> 2 H(+) + NADH(2-) + octanoate | intracellular | 1.2.1.3 | MetaCyc_GHDJ_1519_MONOMER or MetaCyc_GHDJ_2484_MONOMER or MetaCyc_GHDJ_2621_MONOMER | -
MNXR62107_i | H2O + NAD(+) + a primary alcohol <=> H(+) + NADH(2-) + alkyl hydroperoxide | intracellular | 1.8.1.- | MetaCyc_GHDJ_177_MONOMER or MetaCyc_GHDJ_338_MONOMER or MetaCyc_GHDJ_360_MONOMER or MetaCyc_GHDJ_1352_MONOMER or MetaCyc_GHDJ_2181_MONOMER or MetaCyc_GHDJ_3727_MONOMER | -
MNXR37719_i | 5,6,7,8-tetrahydrobiopterin + NAD(+) <=> H(+) + NADH(2-) + 7,8-dihydrobiopterin | intracellular | 1.5.1.- | - | -
MNXR37718_i | 4a-hydroxytetrahydrobiopterin <=> H2O + 7,8-dihydrobiopterin | intracellular | 4.2.1.96 | MetaCyc_GHDJ_325_MONOMER or MetaCyc_GHDJ_993_MONOMER | -
MNXR20330_i | H(+) + NADH(2-) + a trans-2-enoyl-[acyl-carrier protein] <=> a 2,3,4-saturated fatty acyl-[acp] + NAD(+) | intracellular | 1.3.1.9 | - | -
MNXR20331_i | H(+) + a trans-2-enoyl-[acyl-carrier protein] + NADPH <=> NADP(+) + a 2,3,4-saturated fatty acyl-[acp] | intracellular | 1.3.1.10 | - | -
MNXR36837_i | CO(2) + a 3-oxoacyl-[acp] + holo-[acyl-carrier protein] <=> a 2,3,4-saturated fatty acyl-[acp] + a malonyl-[acp] | intracellular | 2.3.1.41 | MetaCyc_GHDJ_394_MONOMER | -
MNXR62017_i | H(+) + holo-[acyl-carrier protein] + malonyl-CoA <=> CoA + a malonyl-[acp] | intracellular | 2.3.1.39 | - | -
MNXR64033_i | a cis-delta7-C26:1-[acp] + a malonyl-[acp] <=> a cis-delta9-3-oxo-C28:1-[acp] + CO(2) + holo-[acyl-carrier protein] | intracellular | 2.3.1.41 | MetaCyc_GHDJ_2189_MONOMER or MetaCyc_GHDJ_3388_MONOMER or MetaCyc_GHDJ_3389_MONOMER | -
MNXR64035_i | H(+) + a cis-delta9-3-oxo-C28:1-[acp] + NADPH <=> a cis-delta9-3-hydroxyC28:1-[acp] + NADP(+) | intracellular | 1.1.1.100 | MetaCyc_GHDJ_1713_MONOMER | -
MNXR24381_i | a (1'-hydroxy-3',5'-dioxo-2'-(3''-oxobutanoyl)cyclohexyl)-3,5-dioxohexanethioate-[PKS-acp] + NADPH <=> a (1',5'-dihydroxy-3'-oxo-2'-(3''-oxobutanoyl)cyclohexyl)-3,5-dioxohexanethioate-[PKS-acp] + NADP(+) | intracellular | 1.3.1.- | MetaCyc_GHDJ_307_MONOMER or MetaCyc_GHDJ_791_MONOMER or MetaCyc_GHDJ_1907_MONOMER or MetaCyc_GHDJ_2045_MONOMER or MetaCyc_GHDJ_2880_MONOMER or MetaCyc_GHDJ_2999_MONOMER or MetaCyc_GHDJ_3035_MONOMER or MetaCyc_GHDJ_3513_MONOMER or MetaCyc_GHDJ_3698_MONOMER | -
MNXR24382_i | a (1',5'-dihydroxy-3'-oxo-2'-(3''-oxobutanoyl)cyclohexyl)-3,5-dioxohexanethioate-[PKS-acp] <=> a (3'-hydroxy-2'-(3''-oxobutanoyl)phenyl)-3,5-dioxohexanethioate-[PKS-acp] + 2 H2O | intracellular | 4.2.1.- | - | -
MNXR24383_i | H2O + a polyketide synthase containing an [acp] domain + 4-(3'-acetyl-5'-hydroxy-4'-oxo-1',4'-dihydronapthalen-2'-yl)-3-oxobutanoate <=> a (3'-hydroxy-2'-(3''-oxobutanoyl)phenyl)-3,5-dioxohexanethioate-[PKS-acp] | intracellular | 4.-.-.- | - | -
MNXR24132_i | H(+) + a trans-Δ3-cis-Δ5-dodecenoyl-[acp] + NADPH <=> a cis-Δ5-dodecenoyl-[acp] + NADP(+) | intracellular | 1.3.1.10 | - | -
MNXR37315_i | a 3-oxo-cis-Δ7-tetradecenoyl-[acp] + CO(2) + holo-[acyl-carrier protein] <=> a cis-Δ5-dodecenoyl-[acp] + a malonyl-[acp] | intracellular | 2.3.1.41 | MetaCyc_GHDJ_2189_MONOMER or MetaCyc_GHDJ_3388_MONOMER or MetaCyc_GHDJ_3389_MONOMER | -
MNXR37316_i | a 3-oxo-cis-Δ9-hexadecenoyl-[acp] + CO(2) + holo-[acyl-carrier protein] <=> a cis-Δ7-tetradecenoyl-[acp] + a malonyl-[acp] | intracellular | 2.3.1.41 | MetaCyc_GHDJ_2189_MONOMER or MetaCyc_GHDJ_3388_MONOMER or MetaCyc_GHDJ_3389_MONOMER | -
MNXR20967_i | H(+) + a trans-Δ3-cis-Δ7-tetradecenoyl-[acp] + NADPH <=> a cis-Δ7-tetradecenoyl-[acp] + NADP(+) | intracellular | 1.3.1.10 | - | -
MNXR2261_i: reduced-riboflavin:NADP+ oxidoreductase | 2 H(+) + riboflavin + NADPH <=> H(+) + reduced riboflavin + NADP(+) | intracellular | 1.5.1.30, 1.5.1.41 | MetaCyc_GHDJ_471_MONOMER or MetaCyc_GHDJ_2876_MONOMER or MetaCyc_GHDJ_2968_MONOMER or MetaCyc_GHDJ_3559_MONOMER | -
MNXR63963_i | H(+) + 2 ferric (2,3-dihydroxybenzoylserine)3 + NADPH <=> 2 Fe(2+) + NADP(+) + 2 (2,3-dihydroxybenzoylserine)3 | intracellular | 1.16.1.9 | MetaCyc_GHDJ_2191_MONOMER | -
MNXR63954_i | H(+) + 2 iron chelate + NADPH <=> 2 Fe(2+) + NADP(+) + 2 a siderophore | intracellular | 1.16.1.9 | MetaCyc_GHDJ_2191_MONOMER | -
MNXR7459_i: Fe2+:NAD+ oxidoreductase | H(+) + 2 Fe(2+) + NAD(+) <=> NADH(2-) + 2 Fe(3+) | intracellular | 1.16.1.2, 1.16.1.7 | MetaCyc_GHDJ_2191_MONOMER | -
MNXR22215_i | 2 Fe(2+) + 2 dioxygen <=> 2 Fe(3+) + 2 superoxide | intracellular | - | - | -
MNXR62621_i | H(+) + Fe(2+) + hydrogen peroxide <=> Fe(3+) + H2O + hydroxyl | intracellular | - | - | -
MNXR62372_i | H(+) + 8-oxo-dGTP <=> dGTP(3-) + hydroxyl | intracellular | - | - | -
MNXR62371_i | H(+) + 8-oxo-GTP <=> GTP + hydroxyl | intracellular | - | - | -
MNXR24366_i | H2O + dGTP(3-) + an oxidized flavodoxin <=> a reduced flavodoxin + GTP | intracellular | - | - | -
MNXR62120_i | H2O + 2'-deoxyribonucleoside triphosphate + an oxidized flavodoxin <=> a reduced flavodoxin + ribonucleoside triphosphate | intracellular | - | MetaCyc_GHDJ_2814_MONOMER | -
MNXR24365_i | H2O + dATP + an oxidized flavodoxin <=> ATP + a reduced flavodoxin | intracellular | - | - | -
MNXR24363_i | H2O + dCTP(3-) + an oxidized flavodoxin <=> a reduced flavodoxin + CTP(3-) | intracellular | - | - | -
MNXR24364_i | H2O + an oxidized flavodoxin + dUTP(3-) <=> UTP (3-) + a reduced flavodoxin | intracellular | - | - | -
MNXR24870_i | diphosphate(3-) + a uridylylated PII protein <=> a PII protein + UTP (3-) | intracellular | 2.7.7.59 | MetaCyc_GHDJ_1491_MONOMER | -
MNXR14429_i | H(+) + 2 H(+) + UMP(2-) + 2 phosphate <=> UTP (3-) + 2 H2O | intracellular | 3.1.3.2, 3.6.1.29, 3.6.1.5 | - | -
MNXR9881_i | 2 H2O + CTP(3-) <=> H(+) + 2 H(+) + CMP + 2 phosphate | intracellular | 3.6.1.5 | - | -
MNXR63932_i | H(+) + a 1,2-diacylglycerol-3-phosphate + CTP(3-) <=> diphosphate(3-) + a CDP-2,3,4-saturated-diacylglycerol | intracellular | 2.7.7.41 | MetaCyc_GHDJ_1512_MONOMER or MetaCyc_GHDJ_3199_MONOMER | -
MNXR22341_i | diphosphate(3-) + AMP + 3-[(3aS,4S,7aS)-7a-methyl-1,5-dioxo-octahydro-1H-inden-4-yl]propanoyl-CoA <=> CoA + ATP + 9,17-dioxo-1,2,3,4,10,19-hexanorandrostan-5-oate | intracellular | 6.2.1.3 | - | -
MNXR60567_i: geranylgeranyl-diphosphate:geranylgeranyl-diphosphate geranylgeranyltransferase | 2 Geranylgeranyl diphosphate <=> 2 diphosphate(3-) + all-trans-phytoene | intracellular | 2.5.1.-, 2.5.1.99 | MetaCyc_GHDJ_2939_MONOMER | -
MNXR62927_i | 2 trans,trans,cis-Geranylgeranyl diphosphate <=> 2 diphosphate(3-) + 15-cis-phytoene | intracellular | 2.5.1.32 | MetaCyc_GHDJ_2939_MONOMER | -
MNXR21418_i | a carboxy-adenylated small subunit of molybdopterin synthase + diphosphate(3-) <=> a small subunit of molybdopterin synthase + ATP | intracellular | 2.7.7.80 | - | -
MNXR63502_i | H(+) + ATP + molybdopterin(3-) <=> diphosphate(3-) + adenylyl-molybdopterin | intracellular | 2.7.7.75 | - | -
MNXR61222_i: adenylyl-molybdopterin:molybdate molybdate transferase (AMP-forming) | H(+) + molybdic acid + adenylyl-molybdopterin <=> 3 H(+) + AMP + H2O + MoO2-molybdopterin cofactor | intracellular | 2.10.1.1 | MetaCyc_GHDJ_847_MONOMER | -
MNXR8828_i: GTP:GTP guanylyltransferase | 2 diphosphate(3-) + c-di-GMP(2-) <=> 2 GTP | intracellular | 2.7.7.65 | MetaCyc_GHDJ_240_MONOMER or MetaCyc_GHDJ_1148_MONOMER or MetaCyc_GHDJ_1871_MONOMER or MetaCyc_GHDJ_2871_MONOMER | -
MNXR20784_i | H(+) + canavaninosuccinate + diphosphate(3-) + AMP <=> O-ureidohomoserine + ATP + L-aspartate(1-) | intracellular | 6.3.4.5 | MetaCyc_GHDJ_1671_MONOMER | -
MNXR23556_i | carbamoyl phosphate(2-) + L-canaline <=> O-ureidohomoserine + phosphate | intracellular | 2.1.3.- | MetaCyc_GHDJ_1669_MONOMER | -
MNXR55084_i | H(+) + succinate(2-) + Iminoaspartate <=> L-aspartate(1-) + fumarate(2-) | intracellular | 1.4.3.-, 1.4.3.16 | MetaCyc_GHDJ_645_MONOMER | -
MNXR22505_i | L-canavanine + fumarate(2-) <=> canavaninosuccinate | intracellular | 4.3.2.1 | MetaCyc_GHDJ_1672_MONOMER | -
MNXR52112_i | succinate(2-) + a menaquinone <=> a menaquinol + fumarate(2-) | intracellular | 1.3.5.4 | MetaCyc_GHDJ_1117_MONOMER or MetaCyc_GHDJ_3382_MONOMER or MetaCyc_GHDJ_3600_MONOMER | -
MNXR63934_i | protoporphyrinogen(2-) + 3 a menaquinone <=> 3 a menaquinol + Protoporphyrin | intracellular | 1.3.5.3 | - | -
MNXR52426_i | 2 H(+) + nitrite + H2O + a menaquinone <=> 2 H(+) + nitrate + a menaquinol | intracellular | 1.7.5.1 | MetaCyc_GHDJ_1789_MONOMER or MetaCyc_GHDJ_3544_MONOMER | -
MNXR52452_i | a menaquinol + oxaloacetate <=> a menaquinone + (S)-malate | intracellular | 1.1.5.4 | MetaCyc_GHDJ_1939_MONOMER | -
MNXR37177_i | a quinone + (S)-malate <=> a quinol + oxaloacetate | intracellular | 1.1.5.4 | MetaCyc_GHDJ_1939_MONOMER | -
MNXR64180_i | a quinone + shikimate <=> a quinol + 3-Dehydroshikimate | intracellular | 1.1.5.8 | MetaCyc_GHDJ_1852_MONOMER | -
MNXR60400_i: NADPH:quinone oxidoreductase | H(+) + a quinone + NADPH <=> a quinol + NADP(+) | intracellular | 1.6.5.10, 1.6.5.2 | MetaCyc_GHDJ_1140_MONOMER or MetaCyc_GHDJ_3230_MONOMER | -
MNXR3146_i | H(+) + (S)-2-hydroxy-2-ethyl-3-oxobutanoate + NADPH <=> (2R,3R)-2,3-dihydroxy-3-methylpentanoate + NADP(+) | intracellular | 1.1.1.86 | MetaCyc_GHDJ_1182_MONOMER | -
MNXR14636_i: primary_alcohol:NADP+ oxidoreductase | H(+) + aldehyde + NADPH <=> NADP(+) + a primary alcohol | intracellular | 1.1.1.2, 1.1.1.71 | MetaCyc_GHDJ_615_MONOMER or MetaCyc_GHDJ_675_MONOMER or MetaCyc_GHDJ_1434_MONOMER or MetaCyc_GHDJ_1664_MONOMER or MetaCyc_GHDJ_2179_MONOMER or MetaCyc_GHDJ_3534_MONOMER | -
MNXR61891_i | acceptor beta-D-glucuronoside + H2O <=> a primary alcohol + D-glucuronate | intracellular | 3.2.1.31 | - | -
MNXR56524_i: alpha-L-fucoside fucohydrolase | H2O + alpha-L-fucoside <=> L-fucose + a primary alcohol | intracellular | 3.2.1.51 | MetaCyc_GHDJ_3052_MONOMER | -
MNXR61688_i | H2O + alpha-D-glucosiduronic acid <=> H(+) + a primary alcohol + D-glucuronate | intracellular | 3.2.1.139 | MetaCyc_GHDJ_3034_MONOMER | -
MNXR59606_i: alkane,reduced-flavoprotein:oxygen oxidoreductase (RH-hydroxylating) | H2O + an oxidized flavoprotein + a primary alcohol <=> a reduced flavoprotein + A + dioxygen | intracellular | 1.14.14.1 | MetaCyc_GHDJ_347_MONOMER or MetaCyc_GHDJ_3552_MONOMER | -
MNXR62547_i | A + alpha-D-galactose <=> H2O + alpha-D-galactoside | intracellular | 3.2.1.22 | MetaCyc_GHDJ_2788_MONOMER | -
MNXR61712_i | an N-acetyl-β-D-hexosaminide + H2O <=> an N-acetyl-β-D-hexosamine + A | intracellular | 3.2.1.52 | MetaCyc_GHDJ_853_MONOMER | -
MNXR56648_i: alkylmercury mercuric-lyase (alkane-forming) | H(+) + alkylmercury <=> Hg(2+) + A | intracellular | 4.99.1.2 | MetaCyc_GHDJ_430_MONOMER | -
MNXR6785_i: chloride:oxygen oxidoreductase | dioxygen + Cl(-) <=> chlorite | intracellular | 1.13.11.49 | MetaCyc_GHDJ_2447_MONOMER | -
MNXR4244_i: L-phenylalanine,tetrahydrobiopterin:oxygen oxidoreductase(4-hydroxylating) | 5,6,7,8-tetrahydrobiopterin + dioxygen + L-phenylalanine <=> 4a-hydroxytetrahydrobiopterin + L-tyrosine zwitterion | intracellular | 1.14.16.1 | - | -
MNXR26404_i | dioxygen + L-tyrosine zwitterion <=> L-dopaquinone zwitterion + H2O | intracellular | 1.14.18.1 | MetaCyc_GHDJ_3629_MONOMER | -
MNXR19333_i | nitroethane + dioxygen <=> nitrite + acetaldehyde + MNXM9214_i | intracellular | 1.13.12.16 | MetaCyc_GHDJ_860_MONOMER | -
MNXR1047_i | 2 H2O + acetaldehyde <=> hydrogen peroxide + ethanol | intracellular | 1.11.1.6 | MetaCyc_GHDJ_1646_MONOMER or MetaCyc_GHDJ_2974_MONOMER | -
MNXR62051_i | H2O + nitric oxide + ferricytochrome c <=> 2 H(+) + nitrite + a reduced c-type cytochrome | intracellular | 1.7.2.1 | MetaCyc_GHDJ_1795_MONOMER | -
MNXR63083_i | 3 H(+) + a reduced c-type cytochrome + nitric oxide <=> ferricytochrome c + hydroxylamine | intracellular | 1.7.2.- | - | -
MNXR61914_i | 2 H2O + 4 ferricytochrome c <=> 4 a reduced c-type cytochrome + dioxygen | intracellular | 1.9.3.1 | MetaCyc_GHDJ_2116_MONOMER or MetaCyc_GHDJ_2109_MONOMER or MetaCyc_GHDJ_2115_MONOMER | -